iCac802 (biosustain/CO2_fixation_models): Reactions with no subsystem (part 6 of 7)
Organism: Clostridium acetobutylicum ATCC 824
1203 reactions and 665 genes.

reaction | equation | compartment | EC | gene rule | PMID
R0140: --> dnarep | ⇌ DNA replication | cytoplasm | - | CAC0516 and CAC1627 and CAC1628 and CAC1721 and CAC3715 and CAC1273 and CAC2060 and CAC2061 and CAC1785 and CAC1195 and CAC3211 and CAC0001 and CAC0002 and CAC0300 and CAC0125 and CAC1299 and CAC1933 and CAC1751 and CAC0006 and CAC0007 and CAC0945 or CAC1223 and CAC1627 and CAC1628 and CAC1721 and CAC3715 and CAC1273 and CAC2060 and CAC2061 and CAC1785 and CAC1195 and CAC3211 and CAC0001 and CAC0002 and CAC0300 and CAC0125 and CAC1299 and CAC1933 and CAC1751 and CAC0006 and CAC0007 and CAC0945 or CAC3442 and CAC1627 and CAC1628 and CAC1721 and CAC3715 and CAC1273 and CAC2060 and CAC2061 and CAC1785 and CAC1195 and CAC3211 and CAC0001 and CAC0002 and CAC0300 and CAC0125 and CAC1299 and CAC1933 and CAC1751 and CAC0006 and CAC0007 and CAC0945 or CAC0516 and CAC1627 and CAC1628 and CAC1721 and CAC3715 and CAC1273 and CAC2060 and CAC2061 and CAC1785 and CAC2673 and CAC2674 and CAC3211 and CAC0001 and CAC0002 and CAC0300 and CAC0125 and CAC1299 and CAC1933 and CAC1751 and CAC0006 and CAC0007 and CAC0945 or CAC1223 and CAC1627 and CAC1628 and CAC1721 and CAC3715 and CAC1273 and CAC2060 and CAC2061 and CAC1785 and CAC2673 and CAC2674 and CAC3211 and CAC0001 and CAC0002 and CAC0300 and CAC0125 and CAC1299 and CAC1933 and CAC1751 and CAC0006 and CAC0007 and CAC0945 or CAC3442 and CAC1627 and CAC1628 and CAC1721 and CAC3715 and CAC1273 and CAC2060 and CAC2061 and CAC1785 and CAC2673 and CAC2674 and CAC3211 and CAC0001 and CAC0002 and CAC0300 and CAC0125 and CAC1299 and CAC1933 and CAC1751 and CAC0006 and CAC0007 and CAC0945 or CAC0516 and CAC1627 and CAC1628 and CAC1721 and CAC3715 and CAC1273 and CAC2060 and CAC2061 and CAC1785 and CAC1195 and CAC3211 and CAC0001 and CAC0002 and CAC0300 and CAC0125 and CAC1299 and CAC1933 and CAC1751 and CAC0006 and CAC0007 and CAC1919 or CAC1223 and CAC1627 and CAC1628 and CAC1721 and CAC3715 and CAC1273 and CAC2060 and CAC2061 and CAC1785 and CAC1195 and CAC3211 and CAC0001 and CAC0002 and CAC0300 and CAC0125 and CAC1299 and CAC1933 and CAC1751 and CAC0006 and CAC0007 and CAC1919 or CAC3442 and CAC1627 and CAC1628 and CAC1721 and CAC3715 and CAC1273 and CAC2060 and CAC2061 and CAC1785 and CAC1195 and CAC3211 and CAC0001 and CAC0002 and CAC0300 and CAC0125 and CAC1299 and CAC1933 and CAC1751 and CAC0006 and CAC0007 and CAC1919 or CAC0516 and CAC1627 and CAC1628 and CAC1721 and CAC3715 and CAC1273 and CAC2060 and CAC2061 and CAC1785 and CAC2673 and CAC2674 and CAC3211 and CAC0001 and CAC0002 and CAC0300 and CAC0125 and CAC1299 and CAC1933 and CAC1751 and CAC0006 and CAC0007 and CAC1919 or CAC1223 and CAC1627 and CAC1628 and CAC1721 and CAC3715 and CAC1273 and CAC2060 and CAC2061 and CAC1785 and CAC2673 and CAC2674 and CAC3211 and CAC0001 and CAC0002 and CAC0300 and CAC0125 and CAC1299 and CAC1933 and CAC1751 and CAC0006 and CAC0007 and CAC1919 or CAC3442 and CAC1627 and CAC1628 and CAC1721 and CAC3715 and CAC1273 and CAC2060 and CAC2061 and CAC1785 and CAC2673 and CAC2674 and CAC3211 and CAC0001 and CAC0002 and CAC0300 and CAC0125 and CAC1299 and CAC1933 and CAC1751 and CAC0006 and CAC0007 and CAC1919 or CAC0516 and CAC1627 and CAC1628 and CAC1721 and CAC3715 and CAC1273 and CAC2060 and CAC2061 and CAC1785 and CAC1195 and CAC3211 and CAC0001 and CAC0002 and CAC0300 and CAC0125 and CAC1299 and CAC1933 and CAC1751 and CAC0006 and CAC0007 and CAC3723 or CAC1223 and CAC1627 and CAC1628 and CAC1721 and CAC3715 and CAC1273 and CAC2060 and CAC2061 and CAC1785 and CAC1195 and CAC3211 and CAC0001 and CAC0002 and CAC0300 and CAC0125 and CAC1299 and CAC1933 and CAC1751 and CAC0006 and CAC0007 and CAC3723 or CAC3442 and CAC1627 and CAC1628 and CAC1721 and CAC3715 and CAC1273 and CAC2060 and CAC2061 and CAC1785 and CAC1195 and CAC3211 and CAC0001 and CAC0002 and CAC0300 and CAC0125 and CAC1299 and CAC1933 and CAC1751 and CAC0006 and CAC0007 and CAC3723 or CAC0516 and CAC1627 and CAC1628 and CAC1721 and CAC3715 and CAC1273 and CAC2060 and CAC2061 and CAC1785 and CAC2673 and CAC2674 and CAC3211 and CAC0001 and CAC0002 and CAC0300 and CAC0125 and CAC1299 and CAC1933 and CAC1751 and CAC0006 and CAC0007 and CAC3723 or CAC1223 and CAC1627 and CAC1628 and CAC1721 and CAC3715 and CAC1273 and CAC2060 and CAC2061 and CAC1785 and CAC2673 and CAC2674 and CAC3211 and CAC0001 and CAC0002 and CAC0300 and CAC0125 and CAC1299 and CAC1933 and CAC1751 and CAC0006 and CAC0007 and CAC3723 or CAC3442 and CAC1627 and CAC1628 and CAC1721 and CAC3715 and CAC1273 and CAC2060 and CAC2061 and CAC1785 and CAC2673 and CAC2674 and CAC3211 and CAC0001 and CAC0002 and CAC0300 and CAC0125 and CAC1299 and CAC1933 and CAC1751 and CAC0006 and CAC0007 and CAC3723 | - Closed in the default model.
R0145: atp + s7p <==> adp + s17bp | ATP + Sedoheptulose7-phosphate → ADP + Sedoheptulose 1,7-bisphosphate | cytoplasm | - | CAC0517 | -
R0176: (3) h2o + gtp --> ppi + for + h + 25drapp | 3 H2O + GTP → H+ + PPi + 2,5-Diamino-6-(5'-phosphoribosylamino)-4-pyrimidineone + Formate | cytoplasm | - | CAC0592 | -
R0171: h2o + h + 25drapp --> nh4 + 5apru | H+ + H2O + 2,5-Diamino-6-(5'-phosphoribosylamino)-4-pyrimidineone → NH3 + 5-Amino-6--5-phosphoribosylaminouracil | cytoplasm | - | CAC0590 | -
R0185: atp --> ppi + camp | ATP → PPi + cAMP | cytoplasm | - | CAC0650 | -
R0228: galur <==> tagur | D-Galacturonate ⇌ D-Tagaturonate | cytoplasm | - | CAC0692 | -
R0232: nad + altrn <==> nadh + h + tagur | NAD + D-Altronate ⇌ NADH + H+ + D-Tagaturonate | cytoplasm | - | CAC0695 | -
R0229: glcur <==> fruur | Glucuronate ⇌ D-Fructuronate | cytoplasm | - | CAC0692 | -
R0428: nad + mana <==> nadh + h + fruur | NAD + D-Mannonate ⇌ NADH + H+ + D-Fructuronate | cytoplasm | - | CAC1331 | -
R0234: altrn --> h2o + 2ddglcn | D-Altronate → H2O + 2-keto-3-deoxygluconate | cytoplasm | - | CAC0696 | -
R0093: nad + 2ddglcn <==> nadh + h + 46dh25dohxn | NAD + 2-keto-3-deoxygluconate ⇌ NADH + H+ + 2,5-Diketo-3-deoxy-D-gluconate | cytoplasm | - | CAC0361 | -
R0994: atp + 2ddglcn <==> adp + 2ddg6p | ATP + 2-keto-3-deoxygluconate ⇌ ADP + 2-Keto-3-deoxy-6-phosphogluconate | cytoplasm | - | CAC2684 or CAC0395 | - Closed in the default model.
R1702: glcn <==> h2o + 2ddglcn | GLCN ⇌ H2O + 2-keto-3-deoxygluconate | cytoplasm | - | - | -
R0290: atp + skm <==> adp + skm5p | ATP + Shikimate ⇌ ADP + 3-phosphoshikimate | cytoplasm | - | CAC0898 | -
R0293: h2o + o2 + sarcs --> h2o2 + gly + fald | H2O + O2 + Sarcosine → Glycine + Formaldehyde + H2O2 | cytoplasm | - | CAC0905 | -
R0362: h2o + phthr --> pi + h + 4hthr | H2O + 4-(Phosphonooxy)-threonine → H+ + Phosphate + 4-Hydroxy-L-threonine | cytoplasm | - | CAC0999 | -
R0391: atp + 5fthf --> adp + pi + methf | ATP + 5-Formyltetrahydrofolate → Phosphate + ADP + 5-10-Methenyltetrahydrofolate | cytoplasm | - | CAC1090 | - Closed in the default model.
R0402: atp + hom-L <==> adp + phom | ATP + L-Homoserine ⇌ ADP + O-Phospho-L-homoserine | cytoplasm | - | CAC1235 | -
R0363: h2o + phom --> pi + h + thr-L | H2O + O-Phospho-L-homoserine → H+ + Phosphate + L-Threonine | cytoplasm | - | CAC0999 | -
R0405: atp + nmn <==> nad + ppi | ATP + Nicotinamide ribonucleotide → NAD + PPi | cytoplasm | - | - | -
R0422: --> rnatrans | ⇌ RNA transcription | cytoplasm | - | CAC1300 and CAC3142 and CAC3143 and CAC2233 and CAC1758 and CAC1748 and CAC1799 and CAC3738 and CAC3104 and CAC0700 | - Closed in the default model.
R0430: mana --> h2o + 2ddglcn | D-Mannonate → H2O + 2-keto-3-deoxygluconate | cytoplasm | - | CAC1332 | -
R0566: atp + pydam <==> adp + pyam5p | ATP + PM ⇌ ADP + Pyridoxamine phosphate | cytoplasm | - | CAC1622 | -
R0567: atp + pydxn <==> adp + pdx5p | ATP + Pyridoxol ⇌ ADP + Pyridoxine phosphate | cytoplasm | - | CAC1622 | -
R0676: succoa + hom-L --> coa + suchms | L-Homoserine + Succinyl-CoA → CoA + O-Succinyl-L-homoserine | cytoplasm | - | CAC1825 | -
R0692: nadp + abt-L <==> nadph + h + arab-L | NADP + L-Lyxitol ⇌ H+ + NADPH + L-Arabinose | cytoplasm | - | CAC1958 | -
R0437: arab-L <==> rbl-L | L-Arabinose ⇌ L-Ribulose | cytoplasm | - | CAC1342 or CAC1346 | -
R0441: atp + rbl-L <==> adp + ru5p-L | ATP + L-Ribulose ⇌ ADP + L-ribulose-5-phosphate | cytoplasm | - | CAC1344 | -
R1278: (2) h2o + Larab <==> (3) arab-L | 2 H2O + Arabinan ⇌ 3 L-Arabinose | cytoplasm | - | CAC3436 | -
R0695: h2o + dcmp --> pi + h + dcyt | H2O + dCMP → H+ + Phosphate + Deoxycytidine | cytoplasm | - | CAC1963 or CAC0353 | - Closed in the default model.
R0536: h2o + h + dcyt --> nh4 + duri | H+ + H2O + Deoxycytidine → NH3 + Deoxyuridine | cytoplasm | - | CAC1544 or CAC2609 | - Closed in the default model.
R0699: h2o + amp --> pi + h + adn | H2O + AMP → H+ + Phosphate + Adenosine | cytoplasm | - | CAC1963 or CAC0353 | - Closed in the default model.
R0702: h2o + nmn --> pi + h + rnam | H2O + Nicotinamide ribonucleotide → H+ + Phosphate + N-Ribosylnicotinamide | cytoplasm | - | CAC1963 or CAC0353 | - Closed in the default model.
R0704: h2o + cmp --> pi + h + Cytidine | H2O + CMP → H+ + Phosphate + Cytidine | cytoplasm | - | CAC1963 or CAC0353 | - Closed in the default model.
R0202: gtp + Cytidine <==> gdp + cmp | GTP + Cytidine → GDP + CMP | cytoplasm | - | CAC0672 | -
R0206: atp + Cytidine <==> adp + cmp | ATP + Cytidine ⇌ ADP + CMP | cytoplasm | - | CAC0672 | - Closed in the default model.
R0537: h2o + h + Cytidine --> nh4 + uri | H+ + H2O + Cytidine → NH3 + Uridine | cytoplasm | - | CAC1544 or CAC2609 | - Closed in the default model.
R0733: 3hhcoa <==> h2o + hx2coa | (S)-Hydroxyhexanoyl-CoA ⇌ H2O + (2E)-Hexenoyl-CoA | cytoplasm | - | CAC2012 or CAC2016 | -
R1766: fad + hxcoa  <==> fadh2 + hx2coa | FAD + Hexanoyl-CoA ⇌ FADH2 + (2E)-Hexenoyl-CoA | cytoplasm | - | - | -
R0734: 3hdccoa <==> h2o + dc2coa | (S)-Hydroxydecanoyl-CoA ⇌ H2O + (2E)-Decenoyl-CoA | cytoplasm | - | CAC2012 or CAC2016 | -
R1768: dccoa + fad  <==> dc2coa + fadh2 | FAD + Decanoyl-CoA ⇌ FADH2 + (2E)-Decenoyl-CoA | cytoplasm | - | - | -
R0738: 3hmbcoa <==> h2o + 2mb2coa | 2-methyl-3-hydroxy-butyryl-CoA ⇌ H2O + Tiglyl-CoA | cytoplasm | - | CAC2012 or CAC2016 | -
R0740: 3hddcoa <==> h2o + trans-dd2coa | (S)-3-Hydroxydodecanoyl-CoA ⇌ H2O + (2E)-Dodecenoyl-CoA | cytoplasm | - | CAC2012 or CAC2016 | -
R1769: ddcoa + fad  <==> trans-dd2coa + fadh2 | FAD + Lauroyl-CoA ⇌ FADH2 + (2E)-Dodecenoyl-CoA | cytoplasm | - | - | -
R0741: 3hocoa <==> h2o + oc2coa | (S)-Hydroxyoctanoyl-CoA ⇌ H2O + (2E)-Octenoyl-CoA | cytoplasm | - | CAC2012 or CAC2016 | -
R1767: fad + occoa  <==> fadh2 + oc2coa | FAD + Octanoyl-CoA ⇌ FADH2 + (2E)-Octenoyl-CoA | cytoplasm | - | - | -
R0764: atp + nad <==> nadp + adp | NAD + ATP → NADP + ADP | cytoplasm | - | CAC2075 | -
R0785: h2o + gly-pro-L --> gly + h + pro-L | H2O + gly-pro-L → Glycine + H+ + L-Proline | cytoplasm | - | CAC2095 or CAC3111 | -
R0814: h2o + ppi --> (2) pi + (2) h | H2O + PPi → 2 H+ + 2 Phosphate | cytoplasm | - | CAC2138 | - Closed in the default model.
R0820: h2o + pser-L --> pi + ser-L + h | H2O + phosphoserine → L-Serine + H+ + Phosphate | cytoplasm | - | CAC2227 or CAC0263 | -
R0844: atp + gtp <==> amp + gdptp | ATP + GTP ⇌ AMP + Guanosine 5'-triphosphate,3'-diphosphate | cytoplasm | - | CAC2274 | -
R1514: h2o + gdptp --> pi + (1) h + gdpdp | H2O + Guanosine 5'-triphosphate,3'-diphosphate → H+ + Phosphate + Guanosine 3',5'-bis(diphosphate) | cytoplasm | - | - | -
R0906: atp + (1) h + val-L + trnaval <==> ppi + amp + valtrna | H+ + ATP + L-Valine + tRNA(Val) ⇌ PPi + AMP + L-Valyl-tRNA(Val) | cytoplasm | - | CAC2399 | -
R0931: (2) o2s --> o2 + h2o2 | 2 O2- → O2 + H2O2 | cytoplasm | - | CAC2567 | -
R0976: o2 + dhor-S --> h2o2 + orot | O2 + S-Dihydroorotate → Orotate + H2O2 | cytoplasm | - | CAC2650 and CAC2651 | -
R0978: dhor-S + q8 --> orot + q8h2 | S-Dihydroorotate + Ubiquinone-8 → Orotate + Ubiquinol-8 | cytoplasm | - | CAC2650 and CAC2651 | -
R0997: pi + h + malt <==> glc-D + g1p-B | H+ + Phosphate + Maltose → D-Glucose + beta-D-Glucose 1-phosphate | cytoplasm | - | CAC2685 | -
R1007: nad + 3hmp <==> nadh + h + 2mop | NAD + 3-Hydroxyisobutyrate ⇌ NADH + H+ + 3-Oxo-2-methylpropanoate | cytoplasm | - | CAC2708 | -
R1012: nad + 3hadpcoa <==> nadh + h + oxadpcoa | NAD + (3S)-3-Hydroxyadipyl-CoA ⇌ NADH + H+ + 3-Oxoadipyl-CoA | cytoplasm | - | CAC2708 | -
R1018: o2 + (2) ibcoa --> (2) h2o + (2) 2mp2coa | O2 + 2 Isobutyryl-CoA → 2 H2O + 2 Methacrylyl-CoA | cytoplasm | - | CAC2711 | -
R0735: h2o + 2mp2coa <==> hibcoa | H2O + Methacrylyl-CoA ⇌ (S)-3-Hydroxyisobutyryl-CoA | cytoplasm | - | CAC2012 or CAC2016 | -
R1019: o2 + (2) 2mbcoa --> (2) h2o + (2) 2mb2coa | O2 + 2 2-Methylbutyryl-CoA → 2 H2O + 2 Tiglyl-CoA | cytoplasm | - | CAC2711 | -
R1025: h2o + hisp --> pi + h + histd | H2O + L-histidinol-phosphate → H+ + Phosphate + L-Histidinol | cytoplasm | - | CAC2727 | -
R0304: nad + histd <==> nadh + h + cbs_412 | NAD + L-Histidinol ⇌ NADH + H+ + L-Histidinal | cytoplasm | - | CAC0937 | -
R1068: h2o + (1) h + dcmp --> nh4 + dump | H+ + H2O + dCMP → NH3 + dUMP | cytoplasm | - | CAC2876 | -
R1128: atp + trnamet + selmeth + (2) h <==> ppi + amp + Selenomethionyl-tRNA(Met) | 2 H+ + ATP + tRNA(Met) + Selenomethionine ⇌ PPi + AMP + Selenomethionyl-tRNA(Met) | cytoplasm | - | CAC2991 | -
R1145: atp + (1) h + ile-L + trnaile <==> ppi + amp + iletrna | H+ + ATP + L-Isoleucine + tRNA(Ile) ⇌ PPi + AMP + L-Isoleucyl-tRNA(Ile) | cytoplasm | - | CAC3038 | -
R1146: h2o + gmhep17bp <==> pi + gmhep1p + h | H2O + D-Glycero-D-manno-heptose1-7-bisphosphate ⇌ H+ + Phosphate + D-Glycero-D-manno-heptose1-phosphate | cytoplasm | - | CAC3053 | -
R1152: tartr-L --> h2o + oaa | Tartrate → H2O + Oxaloacetate | cytoplasm | - | CAC3090 and CAC3091 | -
R1159: atp + 4ahmmp <==> adp + 4ampm | ATP + Toxopyrimidine ⇌ ADP + 4-Amino-5-phosphomethyl-2-methylpyrimidine | cytoplasm | - | CAC3095 | -
R1160: atp + 4ampm <==> adp + 2mahmp | ATP + 4-Amino-5-phosphomethyl-2-methylpyrimidine ⇌ ADP + 4-Amino-2-methyl-5-diphosphomethylpyrimidine | cytoplasm | - | CAC3095 | -
R1167: atp + amp <==> (2) adp | ATP + AMP ⇌ 2 ADP | cytoplasm | - | CAC3112 | -
R1194: 23dhmp --> h2o + 3mop | 2,3-Dihydroxy-3-methylvalerate → H2O + 3MOP | cytoplasm | - | CAC3170 and CAC3604 | -
R1197: nad + 3c2hmp <==> nadh + h + 3c4mop | NAD + 3-Isopropylmalate ⇌ NADH + H+ + 2-isopropyl-3-oxosuccinate | cytoplasm | - | CAC3171 | -
R1666: h + 3c4mop --> co2 + 4mop | H+ + 2-isopropyl-3-oxosuccinate → CO2 + 4MOP | cytoplasm | - | - | -
R1207: --> proteinsynth | ⇌ Protein biosynthesis | cytoplasm | - | CAC3197 and CAC3139 and CAC3140 and CAC2356 and CAC2357 and CAC2359 and CAC2360 and CAC3260 and CAC2888 and CAC2362 and CAC0626 and CAC1787 and CAC0646 and CAC1288 and CAC3564 and CAC0637 and CAC3204 and CAC1723 and N/A and CAC1733 and CAC1745 and CAC0017 and CAC3722 and CAC3724 and CAC3038 and CAC2991 and CAC3177 and CAC3178 and CAC1478 and CAC3145 and CAC3146 and CAC3147 and CAC2740 and CAC1678 and CAC0990 and CAC2399 and CAC3097 and CAC3098 and CAC1807 and CAC1274 and CAC3717 and CAC1759 and CAC1041 and CAC3151 and CAC1755 and CAC3114 and CAC3115 and CAC3116 and CAC3117 and CAC3118 and CAC3119 and CAC3120 and CAC3121 and CAC3122 and CAC3123 and CAC3124 and CAC3125 and CAC3126 and CAC3127 and CAC3128 and CAC3129 and CAC3130 and CAC3131 and CAC3132 and CAC3133 and CAC3134 and CAC1257 and CAC1259 or CAC3197 and CAC3139 and CAC3140 and CAC2356 and CAC2357 and CAC2359 and CAC2360 and CAC3260 and CAC2888 and CAC2362 and CAC0626 and CAC1787 and CAC0646 and CAC1288 and CAC3564 and CAC0780 and CAC3204 and CAC1723 and N/A and CAC1733 and CAC1745 and CAC0017 and CAC3722 and CAC3724 and CAC3038 and CAC2991 and CAC3177 and CAC3178 and CAC1478 and CAC3145 and CAC3146 and CAC3147 and CAC2740 and CAC1678 and CAC0990 and CAC2399 and CAC3097 and CAC3098 and CAC1807 and CAC1274 and CAC3717 and CAC1759 and CAC1041 and CAC3151 and CAC1755 and CAC3114 and CAC3115 and CAC3116 and CAC3117 and CAC3118 and CAC3119 and CAC3120 and CAC3121 and CAC3122 and CAC3123 and CAC3124 and CAC3125 and CAC3126 and CAC3127 and CAC3128 and CAC3129 and CAC3130 and CAC3131 and CAC3132 and CAC3133 and CAC3134 and CAC1257 and CAC1259 or CAC3197 and CAC3139 and CAC3140 and CAC2356 and CAC2357 and CAC2359 and CAC2360 and CAC3260 and CAC2888 and CAC2362 and CAC0626 and CAC1787 and CAC0646 and CAC1288 and CAC3564 and CAC0637 and CAC3204 and CAC1723 and N/A and CAC1733 and CAC1745 and CAC0021 and CAC3722 and CAC3724 and CAC3038 and CAC2991 and CAC3177 and CAC3178 and CAC1478 and CAC3145 and CAC3146 and CAC3147 and CAC2740 and CAC1678 and CAC0990 and CAC2399 and CAC3097 and CAC3098 and CAC1807 and CAC1274 and CAC3717 and CAC1759 and CAC1041 and CAC3151 and CAC1755 and CAC3114 and CAC3115 and CAC3116 and CAC3117 and CAC3118 and CAC3119 and CAC3120 and CAC3121 and CAC3122 and CAC3123 and CAC3124 and CAC3125 and CAC3126 and CAC3127 and CAC3128 and CAC3129 and CAC3130 and CAC3131 and CAC3132 and CAC3133 and CAC3134 and CAC1257 and CAC1259 or CAC3197 and CAC3139 and CAC3140 and CAC2356 and CAC2357 and CAC2359 and CAC2360 and CAC3260 and CAC2888 and CAC2362 and CAC0626 and CAC1787 and CAC0646 and CAC1288 and CAC3564 and CAC0780 and CAC3204 and CAC1723 and N/A and CAC1733 and CAC1745 and CAC0021 and CAC3722 and CAC3724 and CAC3038 and CAC2991 and CAC3177 and CAC3178 and CAC1478 and CAC3145 and CAC3146 and CAC3147 and CAC2740 and CAC1678 and CAC0990 and CAC2399 and CAC3097 and CAC3098 and CAC1807 and CAC1274 and CAC3717 and CAC1759 and CAC1041 and CAC3151 and CAC1755 and CAC3114 and CAC3115 and CAC3116 and CAC3117 and CAC3118 and CAC3119 and CAC3120 and CAC3121 and CAC3122 and CAC3123 and CAC3124 and CAC3125 and CAC3126 and CAC3127 and CAC3128 and CAC3129 and CAC3130 and CAC3131 and CAC3132 and CAC3133 and CAC3134 and CAC1257 and CAC1259 or CAC3197 and CAC3139 and CAC3140 and CAC2356 and CAC2357 and CAC2359 and CAC2360 and CAC3260 and CAC2888 and CAC2362 and CAC0626 and CAC1787 and CAC0646 and CAC1288 and CAC3564 and CAC0637 and CAC3204 and CAC1723 and N/A and CAC1733 and CAC1745 and CAC0017 and CAC3722 and CAC3724 and CAC3038 and CAC2991 and CAC3177 and CAC3178 and CAC1594 and CAC3145 and CAC3146 and CAC3147 and CAC2740 and CAC1678 and CAC0990 and CAC2399 and CAC3097 and CAC3098 and CAC1807 and CAC1274 and CAC3717 and CAC1759 and CAC1041 and CAC3151 and CAC1755 and CAC3114 and CAC3115 and CAC3116 and CAC3117 and CAC3118 and CAC3119 and CAC3120 and CAC3121 and CAC3122 and CAC3123 and CAC3124 and CAC3125 and CAC3126 and CAC3127 and CAC3128 and CAC3129 and CAC3130 and CAC3131 and CAC3132 and CAC3133 and CAC3134 and CAC1257 and CAC1259 or CAC3197 and CAC3139 and CAC3140 and CAC2356 and CAC2357 and CAC2359 and CAC2360 and CAC3260 and CAC2888 and CAC2362 and CAC0626 and CAC1787 and CAC0646 and CAC1288 and CAC3564 and CAC0780 and CAC3204 and CAC1723 and N/A and CAC1733 and CAC1745 and CAC0017 and CAC3722 and CAC3724 and CAC3038 and CAC2991 and CAC3177 and CAC3178 and CAC1594 and CAC3145 and CAC3146 and CAC3147 and CAC2740 and CAC1678 and CAC0990 and CAC2399 and CAC3097 and CAC3098 and CAC1807 and CAC1274 and CAC3717 and CAC1759 and CAC1041 and CAC3151 and CAC1755 and CAC3114 and CAC3115 and CAC3116 and CAC3117 and CAC3118 and CAC3119 and CAC3120 and CAC3121 and CAC3122 and CAC3123 and CAC3124 and CAC3125 and CAC3126 and CAC3127 and CAC3128 and CAC3129 and CAC3130 and CAC3131 and CAC3132 and CAC3133 and CAC3134 and CAC1257 and CAC1259 or CAC3197 and CAC3139 and CAC3140 and CAC2356 and CAC2357 and CAC2359 and CAC2360 and CAC3260 and CAC2888 and CAC2362 and CAC0626 and CAC1787 and CAC0646 and CAC1288 and CAC3564 and CAC0637 and CAC3204 and CAC1723 and N/A and CAC1733 and CAC1745 and CAC0021 and CAC3722 and CAC3724 and CAC3038 and CAC2991 and CAC3177 and CAC3178 and CAC1594 and CAC3145 and CAC3146 and CAC3147 and CAC2740 and CAC1678 and CAC0990 and CAC2399 and CAC3097 and CAC3098 and CAC1807 and CAC1274 and CAC3717 and CAC1759 and CAC1041 and CAC3151 and CAC1755 and CAC3114 and CAC3115 and CAC3116 and CAC3117 and CAC3118 and CAC3119 and CAC3120 and CAC3121 and CAC3122 and CAC3123 and CAC3124 and CAC3125 and CAC3126 and CAC3127 and CAC3128 and CAC3129 and CAC3130 and CAC3131 and CAC3132 and CAC3133 and CAC3134 and CAC1257 and CAC1259 or CAC3197 and CAC3139 and CAC3140 and CAC2356 and CAC2357 and CAC2359 and CAC2360 and CAC3260 and CAC2888 and CAC2362 and CAC0626 and CAC1787 and CAC0646 and CAC1288 and CAC3564 and CAC0780 and CAC3204 and CAC1723 and N/A and CAC1733 and CAC1745 and CAC0021 and CAC3722 and CAC3724 and CAC3038 and CAC2991 and CAC3177 and CAC3178 and CAC1594 and CAC3145 and CAC3146 and CAC3147 and CAC2740 and CAC1678 and CAC0990 and CAC2399 and CAC3097 and CAC3098 and CAC1807 and CAC1274 and CAC3717 and CAC1759 and CAC1041 and CAC3151 and CAC1755 and CAC3114 and CAC3115 and CAC3116 and CAC3117 and CAC3118 and CAC3119 and CAC3120 and CAC3121 and CAC3122 and CAC3123 and CAC3124 and CAC3125 and CAC3126 and CAC3127 and CAC3128 and CAC3129 and CAC3130 and CAC3131 and CAC3132 and CAC3133 and CAC3134 and CAC1257 and CAC1259 or CAC3197 and CAC3139 and CAC3140 and CAC2356 and CAC2357 and CAC2359 and CAC2360 and CAC3260 and CAC2888 and CAC2362 and CAC0626 and CAC1787 and CAC0646 and CAC1288 and CAC3564 and CAC0637 and CAC3204 and CAC1723 and N/A and CAC1733 and CAC1745 and CAC0017 and CAC3722 and CAC3724 and CAC3038 and CAC2991 and CAC3177 and CAC3178 and CAC3103 and CAC3105 and CAC3106 and CAC3107 and CAC3108 and CAC3145 and CAC3146 and CAC3147 and CAC2740 and CAC1678 and CAC0990 and CAC2399 and CAC3097 and CAC3098 and CAC1807 and CAC1274 and CAC3717 and CAC1759 and CAC1041 and CAC3151 and CAC1755 and CAC3114 and CAC3115 and CAC3116 and CAC3117 and CAC3118 and CAC3119 and CAC3120 and CAC3121 and CAC3122 and CAC3123 and CAC3124 and CAC3125 and CAC3126 and CAC3127 and CAC3128 and CAC3129 and CAC3130 and CAC3131 and CAC3132 and CAC3133 and CAC3134 and CAC1257 and CAC1259 or CAC3197 and CAC3139 and CAC3140 and CAC2356 and CAC2357 and CAC2359 and CAC2360 and CAC3260 and CAC2888 and CAC2362 and CAC0626 and CAC1787 and CAC0646 and CAC1288 and CAC3564 and CAC0780 and CAC3204 and CAC1723 and N/A and CAC1733 and CAC1745 and CAC0017 and CAC3722 and CAC3724 and CAC3038 and CAC2991 and CAC3177 and CAC3178 and CAC3103 and CAC3105 and CAC3106 and CAC3107 and CAC3108 and CAC3145 and CAC3146 and CAC3147 and CAC2740 and CAC1678 and CAC0990 and CAC2399 and CAC3097 and CAC3098 and CAC1807 and CAC1274 and CAC3717 and CAC1759 and CAC1041 and CAC3151 and CAC1755 and CAC3114 and CAC3115 and CAC3116 and CAC3117 and CAC3118 and CAC3119 and CAC3120 and CAC3121 and CAC3122 and CAC3123 and CAC3124 and CAC3125 and CAC3126 and CAC3127 and CAC3128 and CAC3129 and CAC3130 and CAC3131 and CAC3132 and CAC3133 and CAC3134 and CAC1257 and CAC1259 or CAC3197 and CAC3139 and CAC3140 and CAC2356 and CAC2357 and CAC2359 and CAC2360 and CAC3260 and CAC2888 and CAC2362 and CAC0626 and CAC1787 and CAC0646 and CAC1288 and CAC3564 and CAC0637 and CAC3204 and CAC1723 and N/A and CAC1733 and CAC1745 and CAC0021 and CAC3722 and CAC3724 and CAC3038 and CAC2991 and CAC3177 and CAC3178 and CAC3103 and CAC3105 and CAC3106 and CAC3107 and CAC3108 and CAC3145 and CAC3146 and CAC3147 and CAC2740 and CAC1678 and CAC0990 and CAC2399 and CAC3097 and CAC3098 and CAC1807 and CAC1274 and CAC3717 and CAC1759 and CAC1041 and CAC3151 and CAC1755 and CAC3114 and CAC3115 and CAC3116 and CAC3117 and CAC3118 and CAC3119 and CAC3120 and CAC3121 and CAC3122 and CAC3123 and CAC3124 and CAC3125 and CAC3126 and CAC3127 and CAC3128 and CAC3129 and CAC3130 and CAC3131 and CAC3132 and CAC3133 and CAC3134 and CAC1257 and CAC1259 or CAC3197 and CAC3139 and CAC3140 and CAC2356 and CAC2357 and CAC2359 and CAC2360 and CAC3260 and CAC2888 and CAC2362 and CAC0626 and CAC1787 and CAC0646 and CAC1288 and CAC3564 and CAC0780 and CAC3204 and CAC1723 and N/A and CAC1733 and CAC1745 and CAC0021 and CAC3722 and CAC3724 and CAC3038 and CAC2991 and CAC3177 and CAC3178 and CAC3103 and CAC3105 and CAC3106 and CAC3107 and CAC3108 and CAC3145 and CAC3146 and CAC3147 and CAC2740 and CAC1678 and CAC0990 and CAC2399 and CAC3097 and CAC3098 and CAC1807 and CAC1274 and CAC3717 and CAC1759 and CAC1041 and CAC3151 and CAC1755 and CAC3114 and CAC3115 and CAC3116 and CAC3117 and CAC3118 and CAC3119 and CAC3120 and CAC3121 and CAC3122 and CAC3123 and CAC3124 and CAC3125 and CAC3126 and CAC3127 and CAC3128 and CAC3129 and CAC3130 and CAC3131 and CAC3132 and CAC3133 and CAC3134 and CAC1257 and CAC1259 | - Closed in the default model.
R1215: h2o + ditp --> ppi + dimp | H2O + dITP → PPi + dIMP | cytoplasm | - | CAC3212 | -
R1218: h2o + xtp --> ppi + xmp | H2O + XTP → PPi + XMP | cytoplasm | - | CAC3212 | -
R1219: h2o + gtp --> ppi + gmp | H2O + GTP → PPi + GMP | cytoplasm | - | CAC3212 | -
R1220: h2o + itp --> ppi + imp | H2O + ITP → PPi + IMP | cytoplasm | - | CAC3212 | -
R1232: nadh + (1) h + 1p3h5c --> nad + 4hpro-LT | NADH + H+ + 3-Hydroxy-L-1-pyrroline-5-carboxylate → NAD + trans-4-Hydroxy-L-proline | cytoplasm | - | CAC3252 | -
R1233: nadph + (1) h + 1p3h5c --> nadp + 4hpro-LT | H+ + NADPH + 3-Hydroxy-L-1-pyrroline-5-carboxylate → NADP + trans-4-Hydroxy-L-proline | cytoplasm | - | CAC3252 | -
R1247: nadp + sbt6p <==> nadph + (1) h + L-Sorbose 1P | NADP + Sorbitol 6-phosphate ⇌ H+ + NADPH + L-Sorbose 1P | cytoplasm | - | CAC3298 and CAC3299 | -
R1265: nad + Melilotate <==> nadh + trans-2-Hydroxycinnamate + h | NAD + Melilotate ⇌ NADH + H+ + trans-2-Hydroxycinnamate | cytoplasm | - | CAC3371 | -
R1266: nad + hmglut-S <==> nadh + h + fglut-S | NAD + S-(Hydroxymethyl)glutathione ⇌ NADH + H+ + S-Formylglutathione | cytoplasm | - | CAC3375 | -
R1269: 2-Hydroxy-4-isopropenylcyclohexane-1-carboxyl-CoA --> Perillyl-CoA + h2o | 2-Hydroxy-4-isopropenylcyclohexane-1-carboxyl-CoA → H2O + Perillyl-CoA | cytoplasm | - | CAC3392 | -
R1270: Pinocarveol <==> Pinocarvone + (2) h | Pinocarveol ⇌ 2 H+ + Pinocarvone | cytoplasm | - | CAC3392 | -
R1271: nad + 3-Hydroxy-2,6-dimethyl-5-methylene-heptanoyl-CoA <==> nadh + h + 2,6-Dimethyl-5-methylene-3-oxo-heptanoyl-CoA | NAD + 3-Hydroxy-2,6-dimethyl-5-methylene-heptanoyl-CoA ⇌ NADH + H+ + 2,6-Dimethyl-5-methylene-3-oxo-heptanoyl-CoA | cytoplasm | - | CAC3392 | -
R1273: thr-LA --> gly + acald | L-Allothreonine → Glycine + Acetaldehyde | cytoplasm | - | CAC3420 | -
R1279: (2) xyl-D <==>  (2) h2o + 14bxyl | 2 Xylose ⇌ 2 H2O + 1,4-beta-D-Xylan | cytoplasm | - | CAC3452 | -
R1292: 3hdeACP <==> h2o + 2tdeACP | (R)-3-Hydroxydecanoyl-[acyl-carrier protein] ⇌ H2O + (2E)-Decenoyl-[acp] | cytoplasm | - | CAC3571 | -
R1755: nadh + h + 2tdeACP  --> nad + decACP | NADH + H+ + (2E)-Decenoyl-[acp] → NAD + Decanoyl-ACP | cytoplasm | - | - | -
R1293: 3hhACP <==> h2o + 2theACP | D-3-Hydroxyhexanoyl-[acp] ⇌ H2O + (2E)-Hexenoyl-[acp] | cytoplasm | - | CAC3571 | -
R1759: nadh + h + 2theACP  --> nad + hexACP | NADH + H+ + (2E)-Hexenoyl-[acp] → NAD + Hexanoyl-ACP | cytoplasm | - | - | -
R1295: 3hpaACP <==> h2o + tpalm2eACP | R-3-hydroxypalmitoyl-acyl-carrierprotein- ⇌ H2O + (2E)-Hexadecenoyl-[acp] | cytoplasm | - | CAC3571 | -
R1749: nadh + h + tpalm2eACP  --> nad + hedacp | NADH + H+ + (2E)-Hexadecenoyl-[acp] → NAD + hexadecanoyl-acp | cytoplasm | - | - | -
R1519: h2o + hedacp <==> (1) h + ACP + hdca | H2O + hexadecanoyl-acp → H+ + ACP + Palmitate | cytoplasm | - | - | -
R1296: 3hbACP <==> h2o + 2beACP | (R)-3-Hydroxybutanoyl-[acyl-carrier protein] ⇌ H2O + But-2-enoyl-[acyl-carrier protein] | cytoplasm | - | CAC3571 | -
R1761: h + nadph + 2beACP  --> nadp + butACP | H+ + NADPH + But-2-enoyl-[acyl-carrier protein] → NADP + Butyryl-ACP | cytoplasm | - | - | -
R1300: 3htdACP <==> h2o + tmrs2eACP | HMA ⇌ H2O + (2E)-Tetradecenoyl-[acp] | cytoplasm | - | CAC3571 | -
R1750: nadh + h + tmrs2eACP  --> nad + myrsACP | NADH + H+ + (2E)-Tetradecenoyl-[acp] → NAD + Myristoyl-ACP | cytoplasm | - | - | -
R1751: h + nadph + tmrs2eACP  --> nadp + myrsACP | H+ + NADPH + (2E)-Tetradecenoyl-[acp] → NADP + Myristoyl-ACP | cytoplasm | - | - | -
R1308: 3hocACP <==> h2o + 2toceACP | (R)-3-Hydroxyoctanoyl-[acyl-carrier protein] ⇌ H2O + (2E)-Octenoyl-[acp] | cytoplasm | - | CAC3571 | -
R1757: nadh + h + 2toceACP  --> nad + octACP | NADH + H+ + (2E)-Octenoyl-[acp] → NAD + Octanoyl-ACP | cytoplasm | - | - | -
R1315: 3hddACP <==> h2o + 2tddACP | D-3-Hydroxydodecanoyl-[acp] ⇌ H2O + (2E)-Dodecenoyl-[acp] | cytoplasm | - | CAC3571 | -
R1753: nadh + h + 2tddACP  --> nad + ddcaACP | NADH + H+ + (2E)-Dodecenoyl-[acp] → NAD + Dodecanoyl-ACP | cytoplasm | - | - | -
R1341: h2o + gtp --> Formamidopyrimidine nucleoside triphosphate | H2O + GTP → Formamidopyrimidine nucleoside triphosphate | cytoplasm | - | CAC3626 | -
R1344: h2o + gtp --> for + h + ahdt | H2O + GTP → H+ + Formate + 7,8-Dihydroneopterin 3'-triphosphate | cytoplasm | - | CAC3626 | -
R1362: h2o + 6pgg <==> glc-D + g6p | H2O + cellobiose 6-phoshate → D-Glucose + D-glucose-6-phosphate | cytoplasm | - | CAP0010 or CAC1084 or CAC1405 or CAC1408 or CAC0743 | -
R1380: h2o + h + 1agpe180 --> g3pe + ocdca | H+ + H2O + L-2-Lysophosphatidylethanolamine → Glycerophosphoethanolamine + ocdca | cytoplasm | - | CAP0133 or CAC2246 | -
R1433: (1) h + hco3 <==> h2o + co2 | H+ + H2CO3 ⇌ H2O + CO2 | cytoplasm | - | - | -
R1434: (1) h + CPD-659 --> h2o + co2 + phe-L | H+ + Pretyrosine → H2O + CO2 + L-Phenylalanine | cytoplasm | - | - | -
R1447: (2) h + Carbamate <==> co2 + nh4 | 2 H+ + Carbamate ⇌ NH3 + CO2 | cytoplasm | - | - | -
R1472: (2) h2o + Cellulose <==> cellb | 2 H2O + Cellulose ⇌ CELB | cytoplasm | - | - | -
R1355: h2o + cellb <==> (2) glc-D | H2O + CELB → 2 D-Glucose | cytoplasm | - | CAP0010 or CAC1084 or CAC0385 | -
R1478: h2o + atp + selmeth <==> pi + ppi + seasmet | H2O + ATP + Selenomethionine ⇌ Phosphate + PPi + Se-Adenosylselenomethionine | cytoplasm | - | - | -
R1732: seasmet + R <==> Se-Adenosylselenohomocysteine + CH3-R | Se-Adenosylselenomethionine + R ⇌ Se-Adenosylselenohomocysteine + CH3-R | cytoplasm | - | - | -
R1483: h2o + atp --> adp + pi + h | H2O + ATP → H+ + Phosphate + ADP | cytoplasm | - | - | -
R1503: h2o + malt <==> (2) glc-D | H2O + Maltose → 2 D-Glucose | cytoplasm | - | - | -
R1512: h2o + 4izp -->  forglu | H2O + 4-Imidazolone-5-propanoate → N-Formimino-L-glutamate | cytoplasm | - | - | -
R1515: h2o + 5-Hydroxyisourate --> co2 + alltn | H2O + 5-Hydroxyisourate → CO2 + Allantoin | cytoplasm | - | - | -
R1516: h2o + 5-Hydroxyisourate --> co2 + (R)-Allantoin | H2O + 5-Hydroxyisourate → CO2 + (R)-Allantoin | cytoplasm | - | - | -
R1522: starch <==> dextrin | Starch ⇌ Dextrin | cytoplasm | - | - | -
R1545: atp + glcn --> adp  + 6pgc | ATP + GLCN → ADP + 6-Phospho-D-gluconate | cytoplasm | - | - | -
R1558: atp + C15810 <==> ppi + C15813 | ATP + C15810 ⇌ PPi + C15813 | cytoplasm | - | - | -
R1565: nad + 3,4-Dihydroxyphenylethyleneglycol <==> nadh + h + 3,4-Dihydroxymandelaldehyde | NAD + 3,4-Dihydroxyphenylethyleneglycol ⇌ NADH + H+ + 3,4-Dihydroxymandelaldehyde | cytoplasm | - | CAC3375 or CAP0035 or CAP0162 | -
R1599: h2o + 5aprbu --> pi + h + 4r5au | H2O + 5-Amino-6--5-phosphoribitylaminouracil → H+ + Phosphate + 4--1-D-Ribitylamino-5-aminouracil | cytoplasm | - | - | -
R1606: ppi + 35cgmp --> gtp | PPi + cGMP → GTP | cytoplasm | - | - | -
R1609: fad + 2mbcoa <==> fadh2 + 2mb2coa | FAD + 2-Methylbutyryl-CoA → FADH2 + Tiglyl-CoA | cytoplasm | - | - | -
R1663: h + 2aobut --> co2 + aact | H+ + L-2-Amino-acetoacetate → CO2 + Aminoacetone | cytoplasm | - | - | -
R1668: h + amopbut-L --> co2 + 1-AMINO-PROPAN-2-ONE-3-PHOSPHATE | H+ + 2-Amino-3-oxo-4-phosphonooxybutyrate → CO2 + 3-Amino-2-oxopropyl phosphate | cytoplasm | - | - | -
R1669: h + 5-Hydroxy-2-oxo-4-ureido-2,5-dihydro-1H-imidazole-5-carboxylate --> co2 + alltn | H+ + 5-Hydroxy-2-oxo-4-ureido-2,5-dihydro-1H-imidazole-5-carboxylate → CO2 + Allantoin | cytoplasm | - | - | -
R1670: h + 5-Hydroxy-2-oxo-4-ureido-2,5-dihydro-1H-imidazole-5-carboxylate --> co2 + (R)-Allantoin | H+ + 5-Hydroxy-2-oxo-4-ureido-2,5-dihydro-1H-imidazole-5-carboxylate → CO2 + (R)-Allantoin | cytoplasm | - | - | -
R1693: 4hbz + Polyprenyl diphosphate <==> ppi + 4-Hydroxy-3-polyprenylbenzoate | 4-Hydroxybenzoate + Polyprenyl diphosphate ⇌ PPi + 4-Hydroxy-3-polyprenylbenzoate | cytoplasm | - | - | -
R1694: xyl-D <==> xylu-D | Xylose ⇌ D-Lyxulose | cytoplasm | - | - | -
R1703: s7p <==> gmhep7p | Sedoheptulose7-phosphate ⇌ D-Glycero-D-manno-heptose7-phosphate | cytoplasm | - | - | -
R1711: glcr --> h2o + 5d4dglcr | D-Glucarate → H2O + 5-Dehydro-4-deoxy-D-glucarate | cytoplasm | - | - | -
R1712: glcr --> h2o + 2-Dehydro-3-deoxy-D-glucarate | D-Glucarate → H2O + 2-Dehydro-3-deoxy-D-glucarate | cytoplasm | - | - | -
R1729: 2-Dehydro-3-deoxy-D-glucarate --> pyr + 2h3opp | 2-Dehydro-3-deoxy-D-glucarate → Pyruvate + Tartronate semialdehyde | cytoplasm | - | - | -
R1719: 3hbycoa <==> h2o + butd2coa | (S)-3-Hydroxybutyryl-CoA ⇌ H2O + Crotonyl-CoA | cytoplasm | - | - | - Closed in the default model.
R1017: nadh + h + butd2coa --> nad + btcoa | NADH + H+ + Crotonyl-CoA → NAD + Butyryl-CoA | cytoplasm | - | CAC2711 | -
R1150: pi + h + btcoa <==> coa + butpi | H+ + Phosphate + Butyryl-CoA ⇌ CoA + Butanoylphosphate | cytoplasm | - | CAC3076 | -
R1148: atp + h + but <==> adp + butpi | ADP + Butanoylphosphate → H+ + ATP + Butyrate | cytoplasm | - | CAC3075 | -
R1371: nadh + h + btcoa --> nad + coa + btal | NADH + H+ + Butyryl-CoA → NAD + CoA + Butanal | cytoplasm | - | CAP0035 and CAP0162 | -
R1248: nadh + h + btal <==> nad + n-Butanol | NADH + H+ + Butanal ⇌ NAD + n-Butanol | cytoplasm | - | CAC3298 and CAC3299 | -
R1765: btcoa + fad  <==> butd2coa + fadh2 | FAD + Butyryl-CoA ⇌ FADH2 + Crotonyl-CoA | cytoplasm | - | - | - Closed in the default model.
R1020: (R)-3-Hydroxybutanoyl-CoA <==> h2o + butd2coa | (R)-3-Hydroxybutanoyl-CoA ⇌ H2O + Crotonyl-CoA | cytoplasm | - | CAC2712 | -
R1720: 3hbycoa <==> (R)-3-Hydroxybutanoyl-CoA | (S)-3-Hydroxybutyryl-CoA ⇌ (R)-3-Hydroxybutanoyl-CoA | cytoplasm | - | - | -
R1723: 4ahmmp --> air | Toxopyrimidine → AIR | cytoplasm | - | - | -
R1726: 6a2ohxnt --> h2o + h + 1pipdn2c | 2-Oxo-6-aminocaproate → H+ + H2O + delta1-Piperideine-2-carboxylate | cytoplasm | - | - | -
R1728: L-2-Amino-6-oxopimelate --> h2o + h + thdp | L-2-Amino-6-oxopimelate → H+ + H2O + tetrahydrodipicolinate | cytoplasm | - | - | -
R1730: L2aadp6sa --> h2o + h + thp2c | 2-Aminoadipate 6-semialdehyde → H+ + H2O + delta1-Piperideine-6-L-carboxylate | cytoplasm | - | - | -
R1764: h + nadph + 3oxocdacp  -> nadp + 3hc18acp | H+ + NADPH + 3-Oxostearoyl-[acp] → NADP + 3-Hydroxystearoyl-[acp] | cytoplasm | - | - | -
R1787: nad + nadph <==> nadh + nadp | NAD + NADPH ⇌ NADH + NADP | cytoplasm | - | - | -
R1788: ppi + h2o --> (2) pi + (2) h | H2O + PPi → 2 H+ + 2 Phosphate | cytoplasm | - | - | -
R0698: h2o + damp --> pi + h + dad-2 | H2O + dAMP → H+ + Phosphate + Deoxyadenosine | cytoplasm | - | CAC1963 or CAC0353 | - Closed in the default model.